One subsystem of 214675.23.man (O2U/Lepto-Gluc-Metab), a genome-scale metabolic model of an organism or community that the file does not name: 14 reactions and 17 genes.
The model file names no subsystems; reactions are grouped by the subsystem or pathway that their identifiers have in BiGG, VMH, KEGG or MetaCyc, so a group may be only a fragment of its pathway.
Gene identifiers with a prefix, such as lis:LIL_10203, appear to be sequence matches in KEGG and can belong to other species.

1. GDP-6-deoxy-D-mannose:NADP+ 4-oxidoreductase, EC 1.1.1.187, 1.1.1.281
   GDP-D-rhamnose + NADP ⇌ GDP-4-dehydro-D-rhamnose + NADPH + H+  (cytosol)
   Genes: lis:LIL_10203

2. GDP-6-deoxy-D-mannose:NAD+ 4-oxidoreductase, EC 1.1.1.187, 1.1.1.281
   GDP-D-rhamnose + NAD ⇌ NADH + H+ + GDP-4-dehydro-D-rhamnose  (cytosol)
   Genes: lis:LIL_10203

3. GDP-L-fucose synthase, EC 1.1.1.271
   NADPH + H+ + GDP-4-dehydro-D-rhamnose ⇌ GDP-L-fucose + NADP  (cytosol)
   Genes: lil:LA_1577

4. Protein-N(pai)-phosphohistidine:sugar N(pai)-phosphotransferase, EC 2.7.1.69
   Protein N-pros-phosphohistidine + D-Fructose ⇌ Protein histidine + D-fructose-1-phosphate  (cytosol)
   Genes: lic:LIC_12955

5. D-Fructose 1-phosphate D-glyceraldehyde-3-phosphate-lyase, EC 4.1.2.13
   D-fructose-1-phosphate ⇌ Glycerone-phosphate + D-Glyceraldehyde  (cytosol)
   Genes: lil:LA_1532

6. Protein-N(pai)-phosphohistidine:sugar N(pai)-phosphotransferase, EC 2.7.1.69
   D-Mannitol + Protein N-pros-phosphohistidine ⇌ 1-O-phosphonato-D-mannitol + Protein histidine  (cytosol)
   Genes: dat:HRM2_08670

7. Protein-N(pai)-phosphohistidine:sugar N(pai)-phosphotransferase, EC 2.7.1.69
   Sorbitol + Protein N-pros-phosphohistidine ⇌ D-mannitol-1-phosphate + Protein histidine  (cytosol)
   Genes: lbj:LBJ_2844

8. L-fucose:NAD+ 1-oxidoreductase, EC 1.1.1.122
   L-Fucose + NAD ⇌ L-Fucono-1,5-lactone + NADH + H+  (cytosol)
   Genes: con:TQ29_11650

9. Mannose-1-Phosphate Guanylyltransferase, EC 2.7.7.13
   D-Mannose1-phosphate + GTP → PPi + GDP-mannose  (cytosol)
   Genes: lic:LIC_12201 or cte:CT2056 or pys:Py04_1589 or lil:LA_1518

10. GDP-D-mannose 4,6-dehydratase, EC 4.2.1.47
   GDP-mannose → H2O + GDP-4-dehydro-D-rhamnose  (cytosol)
   Genes: hty:BN2458_PEG0800 or lic:LIC_13168

11. ATP:D-fructose 6-phosphotransferase, EC 2.7.1.1, 2.7.1.4
   ATP + D-Fructose ⇌ ADP + H+ + 6-O-phosphonato-beta-D-fructofuranose  (cytosol)
   Genes: bme:BMEI1779

12. D-mannose-6-phosphate aldose-ketose-isomerase, EC 5.3.1.8
   D-mannose-6-phosphate ⇌ 6-O-phosphonato-beta-D-fructofuranose  (cytosol)
   Genes: lil:LA_0656

13. D-Mannose 6-phosphate 1,6-phosphomutase, EC 5.4.2.8
   D-Mannose1-phosphate ⇌ D-mannose-6-phosphate  (cytosol)
   Genes: lil:LA_3800

14. D-Allose-6-Phosphate Aldose-Ketose-Isomerase, EC 5.3.1.-
   D-Allose 6-phosphate ⇌ Allulose 6-phosphate  (cytosol)
   Genes: lil:LA_0369

Subsystem: Fructose and mannose metabolism